One subsystem of Path2Models BMID000000140262, a genome-scale metabolic model of Corynebacterium pseudotuberculosis 3/99-5: 27 reactions and 30 genes.
The model assigns no subsystems; reactions are grouped by the KEGG pathway of their KEGG reaction, so a group may be only a fragment of its pathway. Arrows are two-way because the pipeline did not curate directions.

reaction | equation | compartment | EC | gene rule | PMID
L-serine hydro-lyase (adding homocysteine; L-cystathionine-forming) | H2O + L-cystathionine dizwitterion ⇌ homocysteine zwitterion + L-serine | intracellular | 4.2.1.22 | Cp3995_0630 or MetaCyc_GJTM_650_MONOMER or MetaCyc_GJTM_1798_MONOMER | -
5-Methyltetrahydrofolate:L-homocysteine S-methyltransferase | L-methionine zwitterion + (6S)-5,6,7,8-tetrahydrofolate ⇌ homocysteine zwitterion + 5-methyltetrahydrofolate(2-) | intracellular | 2.1.1.13, 2.1.1.14 | Cp3995_1072 or MetaCyc_GJTM_1104_MONOMER | -
S-Adenosyl-L-homocysteine hydrolase | S-adenosyl-L-homocysteine + H2O ⇌ homocysteine zwitterion + adenosine | intracellular | 3.3.1.1 | Cp3995_0521 or MetaCyc_GJTM_537_MONOMER | -
S-Adenosyl-L-methionine:L-homocysteine S-methyltransferase | H(+) + S-adenosyl-L-homocysteine + L-methionine zwitterion ⇌ homocysteine zwitterion + S-adenosyl-L-methionine | intracellular | 2.1.1.-, 2.1.1.10 | Cp3995_1072 | -
ATP:L-methionine S-adenosyltransferase | H2O + ATP + L-methionine zwitterion ⇌ diphosphate(3-) + S-adenosyl-L-methionine + phosphate | intracellular | 2.5.1.6 | Cp3995_1146 or MetaCyc_GJTM_1179_MONOMER | -
S-adenosyl-L-methionine carboxy-lyase [(5-deoxy-5-adenosyl)(3-aminopropyl)methylsulfonium-forming] | H(+) + S-adenosyl-L-methionine ⇌ CO(2) + S-adenosylmethioninaminium | intracellular | 4.1.1.50 | - | -
S-adenosylmethioninamine:putrescine 3-aminopropyltransferase | H(+) + spermidine(3+) + 5'-S-methyl-5'-thioadenosine ⇌ putrescine + S-adenosylmethioninaminium | intracellular | 2.5.1.16 | MetaCyc_GJTM_902_MONOMER | -
S-Adenosyl-L-methionine:DNA (cytosine-5-)-methyltransferase | H(+) + a DNA 5-methylcytosine + S-adenosyl-L-homocysteine ⇌ DNA-Cytosines + S-adenosyl-L-methionine | intracellular | 2.1.1.37 | MetaCyc_GJTM_1536_MONOMER | -
Trimethylaminoacetate:L-homosysteine S-methyltransferase | homocysteine zwitterion + betaine ⇌ N,N-dimethylglycine zwitterion + L-methionine zwitterion | intracellular | 2.1.1.5 | Cp3995_1072 | -
5-Methyltetrahydropteroyltri-L-glutamate:L-homocysteine S-methyltransferase | homocysteine zwitterion + 5-methyltetrahydropteroyltri-L-glutamate(4-) ⇌ tetrahydropteroyltri-L-glutamate(4-) + L-methionine zwitterion | intracellular | 2.1.1.14 | Cp3995_1072 or MetaCyc_GJTM_1104_MONOMER | -
S-(5-deoxy-D-ribos-5-yl)-L-homocysteine homocysteine-lyase [(4S)-4,5-dihydroxypentan-2,3-dione-forming] | homocysteine zwitterion + (S)-4,5-dihydroxypentane-2,3-dione ⇌ S-(5-deoxy-D-ribos-5-yl)-L-homocysteine zwitterion | intracellular | 4.4.1.21 | - | -
S-Adenosyl-L-homocysteine homocysteinylribohydrolase | adenine + S-(5-deoxy-D-ribos-5-yl)-L-homocysteine zwitterion ⇌ S-adenosyl-L-homocysteine + H2O | intracellular | 3.2.2.9 | - | -
O-acetyl-L-homoserine:hydrogen sulfide S-(3-amino-3-carboxypropyl)transferase | O-acetyl-L-homoserine zwitterion + hydrogen sulfide ⇌ homocysteine zwitterion + acetate | intracellular | 2.5.1.49, 4.2.99.10, 4.2.99.8 | MetaCyc_GJTM_1104_MONOMER | -
O3-acetyl-L-serine:hydrogen-sulfide 2-amino-2-carboxyethyltransferase | acetate + L-cysteine zwitterion ⇌ O-acetyl-L-serine zwitterion + hydrogen sulfide | intracellular | 2.5.1.47, 2.5.1.49, 2.5.1.65, 4.2.99.8 | Cp3995_1747 or MetaCyc_GJTM_1798_MONOMER | -
acetyl-CoA:L-serine O-acetyltransferase | CoA + O-acetyl-L-serine zwitterion ⇌ acetyl-CoA(4-) + L-serine | intracellular | 2.3.1.30 | Cp3995_1748 or MetaCyc_GJTM_1799_MONOMER | -
Acetyl-CoA:L-homoserine O-acetyltransferase | CoA + O-acetyl-L-homoserine zwitterion ⇌ acetyl-CoA(4-) + L-homoserine zwitterion | intracellular | 2.3.1.31 | Cp3995_0455 or MetaCyc_GJTM_471_MONOMER or MetaCyc_GJTM_472_MONOMER | -
L-Homoserine:NAD+ oxidoreductase | H(+) + NADH(2-) + L-aspartate 4-semialdehyde ⇌ L-homoserine zwitterion + NAD(+) | intracellular | 1.1.1.3 | Cp3995_0846 | -
L-homoserine:NADP+ oxidoreductase | H(+) + L-aspartate 4-semialdehyde + NADPH ⇌ L-homoserine zwitterion + NADP(+) | intracellular | 1.1.1.3 | Cp3995_0846 or MetaCyc_GJTM_870_MONOMER | -
L-Aspartate-4-semialdehyde:NADP+ oxidoreductase (phosphorylating) | H(+) + 4-phosphonato-L-aspartic acid(2-) + NADPH ⇌ L-aspartate 4-semialdehyde + NADP(+) + phosphate | intracellular | 1.2.1.11 | Cp3995_0175 or MetaCyc_GJTM_185_MONOMER | -
3-Mercaptolactate:NAD+ oxidoreductase | H(+) + NADH(2-) + 3-mercaptopyruvate ⇌ NAD(+) + 3-Mercaptolactate | intracellular | 1.1.1.27 | Cp3995_0304 or Cp3995_2050 | -
L-Serine hydro-lyase | 2-aminoacrylic acid + H2O ⇌ L-serine | intracellular | 4.3.1.17 | Cp3995_0369 or Cp3995_1182 | -
O3-Acetyl-L-serine acetate-lyase (adding hydrogen sulfide) | H(+) + S-sulfo-L-cysteine + acetate ⇌ trioxidosulfanidosulfate(1-) + O-acetyl-L-serine zwitterion | intracellular | 2.5.1.47, 2.5.1.48 | MetaCyc_GJTM_1798_MONOMER | -
3-Mercaptopyruvate:cyanide sulfurtransferase | pyruvate + trioxidosulfanidosulfate(1-) ⇌ 3-mercaptopyruvate + HSO(3)(-) | intracellular | 2.8.1.2 | Cp3995_0485 or Cp3995_1917 | -
ATP:L-aspartate 4-phosphotransferase | ATP + L-aspartate(1-) ⇌ 4-phosphonato-L-aspartic acid(2-) + ADP | intracellular | 2.7.2.4 | Cp3995_0172 or MetaCyc_GJTM_182_MONOMER | -
5-Methylthio-5-deoxy-D-ribose-1-phosphate ketol-isomerase | S-methyl-5-thio-alpha-D-ribose 1-phosphate(2-) ⇌ S-methyl-5-thio-D-ribulose 1-phosphate(2-) | intracellular | 5.3.1.23 | - | -
L-cysteate:2-oxoglutarate aminotransferase | 2-oxoglutarate + L-cysteate(1-) ⇌ 3-sulfonatopyruvate(2-) + L-glutamate | intracellular | 2.6.1.1 | MetaCyc_GJTM_154_MONOMER | -
L-cystathionine cysteine-lyase (deaminating; 2-oxobutanoate-forming) | H2O + L-cystathionine dizwitterion ⇌ NH4(+) + 2-oxobutanoate + L-cysteine zwitterion | intracellular | 4.4.1.1 | MetaCyc_GJTM_1798_MONOMER | -

Genes: Cp3995_0630, MetaCyc_GJTM_650_MONOMER, MetaCyc_GJTM_1798_MONOMER, Cp3995_0172, MetaCyc_GJTM_182_MONOMER, Cp3995_0175, MetaCyc_GJTM_185_MONOMER, Cp3995_0846, MetaCyc_GJTM_870_MONOMER, Cp3995_1072, MetaCyc_GJTM_1104_MONOMER, Cp3995_1146, MetaCyc_GJTM_1179_MONOMER, Cp3995_0521, MetaCyc_GJTM_537_MONOMER, Cp3995_1747, Cp3995_1748, MetaCyc_GJTM_1799_MONOMER, Cp3995_0369, Cp3995_1182, Cp3995_0485, Cp3995_1917, Cp3995_0304, Cp3995_2050, Cp3995_0455, MetaCyc_GJTM_471_MONOMER, MetaCyc_GJTM_472_MONOMER, MetaCyc_GJTM_154_MONOMER, MetaCyc_GJTM_902_MONOMER, MetaCyc_GJTM_1536_MONOMER

Subsystem: Cysteine and methionine metabolism